A KEGG organism pathway
Organism: Candidatus Desulfovibrio trichonymphae (Prokaryotes > Bacteria > Thermodesulfobacteriota > Desulfovibrio)
Genes are placed on KEGG's reference pathway by orthology. The organism may not use every step.

## Reaction sequence 1
1. Sulfate <=> Adenylyl sulfate. ATP + Sulfate <=> Diphosphate + Adenylyl sulfate (R00529, EC 2.7.7.4). Catalysed by sulfate adenylyltransferase: sat (RSDT_0697).
2. Adenylyl sulfate <=> Sulfite. AMP + Sulfite + FAD <=> Adenylyl sulfate + FADH2 (R08553, EC 1.8.99.2). Catalysed by adenylylsulfate reductase, subunit A: aprA (RSDT_0365); adenylylsulfate reductase, subunit B: aprB (RSDT_0366).
3. Sulfite <=> Protein-trisulfide. Protein-trisulfide + NAD+ + 3 H2O <=> Protein dithiol + Sulfite + NADH + H+ (R00861, EC 1.8.1.22). Catalysed by dissimilatory sulfite reductase alpha subunit: dsrA (RSDT_0580); dissimilatory sulfite reductase beta subunit: dsrB (RSDT_0579).
4. Protein-trisulfide <=> Hydrogen sulfide. Hydrogen sulfide + Protein dithiol + 2 p-Benzoquinone <=> Protein-trisulfide + 2 Hydroquinone (R13227, EC 1.8.5.10). Catalysed by [DsrC]-trisulfide reductase subunit M: dsrM (RSDT_0779); [DsrC]-trisulfide reductase subunit K: dsrK (RSDT_0780); [DsrC]-trisulfide reductase subunit O: dsrO (RSDT_0782); [DsrC]-trisulfide reductase subunit P: dsrP (RSDT_0783).

## Reaction sequence 2
1. Acetyl-CoA <=> Acetyl phosphate. Acetyl-CoA + Orthophosphate <=> CoA + Acetyl phosphate (R00230, EC 2.3.1.8). Catalysed by phosphate acetyltransferase: pta (RSDT_1012).
2. Acetyl phosphate <=> Acetate. ATP + Acetate <=> ADP + Acetyl phosphate (R00315, EC 2.7.2.1). Catalysed by acetate kinase: ackA (RSDT_1011).

## Reaction sequence 3 (genes listed for only part of it)
1. Acetyl-CoA <=> Pyruvate. 2 Reduced ferredoxin + Acetyl-CoA + CO2 + 2 H+ <=> 2 Oxidized ferredoxin + Pyruvate + CoA (R01196, EC 1.2.7.1, 1.2.7.11). Catalysed by 2-oxoglutarate/2-oxoacid ferredoxin oxidoreductase subunit alpha: korA (RSDT_0857); 2-oxoglutarate/2-oxoacid ferredoxin oxidoreductase subunit beta: korB (RSDT_0856); pyruvate-ferredoxin/flavodoxin oxidoreductase: nifJ (RSDT_1013). Alternatively: Pyruvate + CoA + Oxidized flavodoxin <=> Acetyl-CoA + CO2 + Reduced flavodoxin (R10866, EC 1.2.8.1). Catalysed by pyruvate-ferredoxin/flavodoxin oxidoreductase: nifJ.
2. Pyruvate <=> Phosphoenolpyruvate. ATP + Pyruvate + H2O <=> AMP + Phosphoenolpyruvate + Orthophosphate (R00199, EC 2.7.9.2). Catalysed by pyruvate, water dikinase: pps1 (RSDT_0368), pps2 (RSDT_0959).
3. Phosphoenolpyruvate <=> Oxaloacetate. Reaction R00345. No gene is listed for this step.
* Alternative to steps 2-3: Pyruvate <=> Oxaloacetate. ATP + Pyruvate + HCO3- <=> ADP + Orthophosphate + Oxaloacetate (R00344, EC 6.4.1.1). Catalysed by pyruvate carboxylase: pyc (RSDT_0369).
4. Oxaloacetate <=> (S)-Malate. Reaction R00342. No gene is listed for this step.
5. (S)-Malate <=> Fumarate. (S)-Malate <=> Fumarate + H2O (R01082, EC 4.2.1.2). Catalysed by fumarate hydratase subunit alpha: fumA (RSDT_0051); fumarate hydratase subunit beta: fumB (RSDT_0050).
6. Fumarate <=> Succinate. Quinone + Succinate <=> Hydroquinone + Fumarate (R02164, EC 1.3.5.1). Catalysed by succinate dehydrogenase flavoprotein subunit: frdA (RSDT_0047); succinate dehydrogenase iron-sulfur subunit: frdB (RSDT_0046); succinate dehydrogenase subunit C: frdC (RSDT_0045); succinate dehydrogenase subunit D: frdD (RSDT_0044).
7. Succinate <=> Succinyl-CoA. Reaction R00405. No gene is listed for this step.
8. Succinyl-CoA <=> 2-Oxoglutarate. 2 Reduced ferredoxin + Succinyl-CoA + CO2 + 2 H+ <=> 2 Oxidized ferredoxin + 2-Oxoglutarate + CoA (R01197, EC 1.2.7.11, 1.2.7.3). Catalysed by 2-oxoglutarate/2-oxoacid ferredoxin oxidoreductase subunit alpha: korA; 2-oxoglutarate/2-oxoacid ferredoxin oxidoreductase subunit beta: korB; 2-oxoglutarate ferredoxin oxidoreductase subunit delta: korD (RSDT_0858); 2-oxoglutarate ferredoxin oxidoreductase subunit gamma: korC (RSDT_0855).
9. 2-Oxoglutarate <=> Isocitrate. Isocitrate + NADP+ <=> 2-Oxoglutarate + CO2 + NADPH + H+ (R00267, EC 1.1.1.42). Catalysed by isocitrate dehydrogenase: icd (RSDT_0091).
10. Isocitrate <=> cis-Aconitate. Isocitrate <=> cis-Aconitate + H2O (R01900, EC 4.2.1.3). Catalysed by aconitate hydratase: acnA (RSDT_0092).
11. cis-Aconitate <=> Citrate. Citrate <=> cis-Aconitate + H2O (R01325, EC 4.2.1.3). Catalysed by aconitate hydratase: acnA.
12. Citrate <=> (3S)-Citryl-CoA. Reaction R01322. No gene is listed for this step.
13. (3S)-Citryl-CoA <=> Oxaloacetate + Acetyl-CoA. Reaction R00354. No gene is listed for this step.

## Reaction sequence 4 (genes listed for only part of it)
1. CO2 + D-Ribulose 1,5-bisphosphate <=> 3-Phospho-D-glycerate. Reaction R00024. No gene is listed for this step.
2. 3-Phospho-D-glycerate <=> 3-Phospho-D-glyceroyl phosphate. ATP + 3-Phospho-D-glycerate <=> ADP + 3-Phospho-D-glyceroyl phosphate (R01512, EC 2.7.2.3). Catalysed by phosphoglycerate kinase: pgk (RSDT_0765).
3. 3-Phospho-D-glyceroyl phosphate <=> D-Glyceraldehyde 3-phosphate. D-Glyceraldehyde 3-phosphate + Orthophosphate + NAD+ <=> 3-Phospho-D-glyceroyl phosphate + NADH + H+ (R01061, EC 1.2.1.12). Catalysed by glyceraldehyde 3-phosphate dehydrogenase (phosphorylating): gap1 (RSDT_0628).
4. D-Glyceraldehyde 3-phosphate <=> Glycerone phosphate (R01015, EC 5.3.1.1). Catalysed by triosephosphate isomerase (TIM): tpiA (RSDT_0270).
5. D-Glyceraldehyde 3-phosphate + Glycerone phosphate <=> D-Fructose 1,6-bisphosphate. D-Fructose 1,6-bisphosphate <=> Glycerone phosphate + D-Glyceraldehyde 3-phosphate (R01068, EC 4.1.2.13). Catalysed by fructose-bisphosphate aldolase, class II: fbaA (RSDT_1014); fructose-bisphosphate aldolase / 2-amino-3,7-dideoxy-D-threo-hept-6-ulosonate synthase: fbaB (RSDT_0006).
6. D-Fructose 1,6-bisphosphate <=> D-Fructose 6-phosphate. D-Fructose 1,6-bisphosphate + H2O <=> D-Fructose 6-phosphate + Orthophosphate (R00762, EC 3.1.3.11). Catalysed by fructose-1,6-bisphosphatase II: glpX (RSDT_0405); fructose-1,6-bisphosphatase I: fbp (RSDT_0327).
7. D-Fructose 6-phosphate + D-Glyceraldehyde 3-phosphate <=> D-Erythrose 4-phosphate + D-Xylulose 5-phosphate (R01067, EC 2.2.1.1). Catalysed by transketolase: tkt (RSDT_0766).
8. D-Erythrose 4-phosphate + Glycerone phosphate <=> Sedoheptulose 1,7-bisphosphate. Sedoheptulose 1,7-bisphosphate <=> Glycerone phosphate + D-Erythrose 4-phosphate (R01829, EC 4.1.2.13). Catalysed by fructose-bisphosphate aldolase, class II: fbaA.
9. From the product of step 7: D-Erythrose 4-phosphate + D-Fructose 6-phosphate <=> Sedoheptulose 7-phosphate + D-Glyceraldehyde 3-phosphate. Reaction R08575. No gene is listed for this step.
10. From the product of step 8: Sedoheptulose 1,7-bisphosphate <=> Sedoheptulose 7-phosphate. Reaction R01845. No gene is listed for this step.
11. Sedoheptulose 7-phosphate + D-Glyceraldehyde 3-phosphate <=> D-Ribose 5-phosphate + D-Xylulose 5-phosphate (R01641, EC 2.2.1.1). Catalysed by transketolase: tkt.
12. D-Ribose 5-phosphate <=> D-Ribulose 5-phosphate (R01056, EC 5.3.1.6). Catalysed by ribose 5-phosphate isomerase B: cysS (RSDT_0312).
13. From the product of step 11: D-Xylulose 5-phosphate <=> D-Ribulose 5-phosphate. D-Ribulose 5-phosphate <=> D-Xylulose 5-phosphate (R01529, EC 5.1.3.1). Catalysed by ribulose-phosphate 3-epimerase: rpe (RSDT_0767).
14. D-Ribulose 5-phosphate <=> D-Ribulose 1,5-bisphosphate. Reaction R01523. No gene is listed for this step.

## Reaction sequence 5 (genes listed for only part of it)
1. beta-D-Glucose 6-phosphate <=> D-Glucono-1,5-lactone 6-phosphate. Reaction R02736 or R10907. No gene is listed for this step.
2. D-Glucono-1,5-lactone 6-phosphate <=> 6-Phospho-D-gluconate. D-Glucono-1,5-lactone 6-phosphate + H2O <=> 6-Phospho-D-gluconate (R02035, EC 3.1.1.31). Catalysed by 6-phosphogluconolactonase: pgl (RSDT_0043).
3. 6-Phospho-D-gluconate <=> D-Ribulose 5-phosphate. Reaction R01528 or R10221. No gene is listed for this step.
4. D-Ribulose 5-phosphate <=> D-Xylulose 5-phosphate. Reaction R01529 (rpe), as in step 13 of reaction sequence 4.
5. From the product of step 3: D-Ribulose 5-phosphate <=> D-Ribose 5-phosphate. Reaction R01056 (cysS), as in step 12 of reaction sequence 4.
6. D-Ribose 5-phosphate + D-Xylulose 5-phosphate <=> Sedoheptulose 7-phosphate + D-Glyceraldehyde 3-phosphate. Reaction R01641 (tkt), as in step 11 of reaction sequence 4.
7. Sedoheptulose 7-phosphate + D-Glyceraldehyde 3-phosphate <=> D-Erythrose 4-phosphate + D-Fructose 6-phosphate. Reaction R08575. No gene is listed for this step.
8. D-Erythrose 4-phosphate + D-Xylulose 5-phosphate <=> D-Fructose 6-phosphate + D-Glyceraldehyde 3-phosphate. Reaction R01067 (tkt), as in step 7 of reaction sequence 4.
9. D-Fructose 6-phosphate <=> alpha-D-Glucose 6-phosphate. alpha-D-Glucose 6-phosphate <=> D-Fructose 6-phosphate (R13199, EC 5.3.1.9). Catalysed by glucose-6-phosphate isomerase: pgi (RSDT_0952).
10. alpha-D-Glucose 6-phosphate <=> beta-D-Glucose 6-phosphate (R02739, EC 5.3.1.9). Catalysed by glucose-6-phosphate isomerase: pgi.

## Further reactions
* Acetyl-CoA <=> Malonyl-CoA. ATP + Acetyl-CoA + HCO3- <=> ADP + Orthophosphate + Malonyl-CoA (R00742, EC 6.4.1.2). Catalysed by acetyl-CoA carboxylase carboxyl transferase subunit alpha: accAD (RSDT_0693).
* Oxaloacetate + Acetyl-CoA <=> Citrate. Citrate + CoA <=> Acetyl-CoA + H2O + Oxaloacetate (R00351, EC 2.3.3.3). Catalysed by citrate (Re)-synthase: RSDT_0090.
* Isocitrate <=> Oxalosuccinate. Isocitrate + NADP+ <=> Oxalosuccinate + NADPH + H+ (R01899, EC 1.1.1.42). Catalysed by isocitrate dehydrogenase: icd.
* Oxalosuccinate <=> 2-Oxoglutarate. Oxalosuccinate <=> 2-Oxoglutarate + CO2 (R00268, EC 1.1.1.42). Catalysed by isocitrate dehydrogenase: icd.
* 2-Oxoglutarate <=> L-Glutamate. L-Glutamate + NADP+ + H2O <=> 2-Oxoglutarate + Ammonia + NADPH + H+ (R00248, EC 1.4.1.13). Catalysed by glutamate synthase (NADPH) large chain: gltB2 (RSDT_0397); glutamate synthase (NADPH) small chain: nfnA (RSDT_0235).
* Glycine <=> L-Serine. 5,10-Methylenetetrahydrofolate + Glycine + H2O <=> Tetrahydrofolate + L-Serine (R00945, EC 2.1.2.1). Catalysed by glycine hydroxymethyltransferase: glyA (RSDT_0841).
* 2-Phospho-D-glycerate <=> Phosphoenolpyruvate. 2-Phospho-D-glycerate <=> Phosphoenolpyruvate + H2O (R00658, EC 4.2.1.11). Catalysed by enolase 1/2/3: eno (RSDT_0949).
* Coenzyme M 7-mercaptoheptanoylthreonine-phosphate heterodisulfide <=> Coenzyme B + Coenzyme M. Coenzyme B + Coenzyme M + 2 Oxidized ferredoxin <=> Coenzyme M 7-mercaptoheptanoylthreonine-phosphate heterodisulfide + 2 Reduced ferredoxin + 2 H+ (R11931, EC 1.8.7.3). Catalysed by heterodisulfide reductase subunit A2: hdrA (RSDT_0567); heterodisulfide reductase subunit B2: hdrB (RSDT_0566); heterodisulfide reductase subunit C2: hdrC (RSDT_0565).
* Coenzyme M 7-mercaptoheptanoylthreonine-phosphate heterodisulfide <=> Coenzyme B + Coenzyme M. Coenzyme B + Coenzyme M + 2 Coenzyme F420 + 2 Reduced ferredoxin + 2 H+ <=> Coenzyme M 7-mercaptoheptanoylthreonine-phosphate heterodisulfide + 2 Reduced coenzyme F420 + 2 Oxidized ferredoxin (R11928, EC 1.8.98.4). Catalysed by heterodisulfide reductase subunit A2: hdrA; heterodisulfide reductase subunit B2: hdrB; heterodisulfide reductase subunit C2: hdrC.
* Coenzyme M 7-mercaptoheptanoylthreonine-phosphate heterodisulfide <=> Coenzyme B + Coenzyme M. Coenzyme B + Coenzyme M + 2 Reduced ferredoxin + 2 H+ <=> Coenzyme M 7-mercaptoheptanoylthreonine-phosphate heterodisulfide + 2 Oxidized ferredoxin + 2 Hydrogen (R11943, EC 1.8.98.5). Catalysed by heterodisulfide reductase subunit A2: hdrA; heterodisulfide reductase subunit B2: hdrB; heterodisulfide reductase subunit C2: hdrC.
* Coenzyme M 7-mercaptoheptanoylthreonine-phosphate heterodisulfide <=> Coenzyme B + Coenzyme M. Coenzyme B + Coenzyme M + 2 Reduced ferredoxin + 2 CO2 + 2 H+ <=> Coenzyme M 7-mercaptoheptanoylthreonine-phosphate heterodisulfide + 2 Oxidized ferredoxin + 2 Formate (R11944, EC 1.8.98.6). Catalysed by heterodisulfide reductase subunit A2: hdrA; heterodisulfide reductase subunit B2: hdrB; heterodisulfide reductase subunit C2: hdrC.
* CO2 <=> CO. CO + H2O + 2 Oxidized ferredoxin <=> CO2 + 2 Reduced ferredoxin + 2 H+ (R07157, EC 1.2.7.4). Catalysed by anaerobic carbon-monoxide dehydrogenase iron sulfur subunit: cooF (RSDT_0226).
* 10-Formyltetrahydrofolate <=> 5,10-Methenyltetrahydrofolate. 5,10-Methenyltetrahydrofolate + H2O <=> 10-Formyltetrahydrofolate + H+ (R01655, EC 3.5.4.9). Catalysed by methylenetetrahydrofolate dehydrogenase (NADP+) / methenyltetrahydrofolate cyclohydrolase: folD (RSDT_0948).
* 5,10-Methenyltetrahydrofolate <=> 5,10-Methylenetetrahydrofolate. 5,10-Methylenetetrahydrofolate + NADP+ <=> 5,10-Methenyltetrahydrofolate + NADPH (R01220, EC 1.5.1.5). Catalysed by methylenetetrahydrofolate dehydrogenase (NADP+) / methenyltetrahydrofolate cyclohydrolase: folD.
* 5,10-Methylenetetrahydrofolate <=> 5-Methyltetrahydrofolate. 5-Methyltetrahydrofolate + NAD+ <=> 5,10-Methylenetetrahydrofolate + NADH + H+ (R07168, EC 1.5.1.54). Catalysed by methylenetetrahydrofolate reductase (NADH): metF (RSDT_0064).
* L-Aspartate <=> 4-Phospho-L-aspartate. ATP + L-Aspartate <=> ADP + 4-Phospho-L-aspartate (R00480, EC 2.7.2.4). Catalysed by aspartate kinase: lysC (RSDT_0709).
* 4-Phospho-L-aspartate <=> L-Aspartate 4-semialdehyde. L-Aspartate 4-semialdehyde + Orthophosphate + NADP+ <=> 4-Phospho-L-aspartate + NADPH + H+ (R02291, EC 1.2.1.11). Catalysed by aspartate-semialdehyde dehydrogenase: asd (RSDT_1035).
* Nitrite <=> Ammonia. Ammonia + 2 H2O + 6 Ferricytochrome c <=> Nitrite + 6 Ferrocytochrome c + 6 H+ (R05712, EC 1.7.2.2). Catalysed by nitrite reductase (cytochrome c-552): nrfA (RSDT_1042); cytochrome c nitrite reductase small subunit: nrfH (RSDT_1041).
* Pyruvate <=> Acetyl-CoA. Pyruvate + CoA + NAD+ <=> Acetyl-CoA + CO2 + NADH + H+ (R00209, EC 1.2.1.104). Catalysed by dihydrolipoyl dehydrogenase: gcvL (RSDT_0445).
* L-Glutamate <=> L-Glutamine. 2 L-Glutamate + NADP+ <=> L-Glutamine + 2-Oxoglutarate + NADPH + H+ (R00114, EC 1.4.1.13). Catalysed by glutamate synthase (NADPH) large chain: gltB2; glutamate synthase (NADPH) small chain: nfnA.
* 2-Oxoglutarate <=> Succinyl-CoA. 2-Oxoglutarate + CoA + NAD+ <=> Succinyl-CoA + CO2 + NADH + H+ (R08549, EC 1.2.1.105). Catalysed by dihydrolipoyl dehydrogenase: gcvL.
* L-Glutamate <=> L-Glutamyl-tRNA(Glu). tRNA(Glu) + L-Glutamate + ATP <=> L-Glutamyl-tRNA(Glu) + Diphosphate + AMP (R05578, EC 6.1.1.17). Catalysed by glutamyl-tRNA synthetase: gltX (RSDT_1033).
* L-Glutamyl-tRNA(Glu) <=> (S)-4-Amino-5-oxopentanoate. L-Glutamyl-tRNA(Glu) + NADPH + H+ <=> (S)-4-Amino-5-oxopentanoate + tRNA(Glu) + NADP+ (R04109, EC 1.2.1.70). Catalysed by glutamyl-tRNA reductase: hemA (RSDT_0394).
* (S)-4-Amino-5-oxopentanoate <=> 5-Aminolevulinate. 5-Aminolevulinate <=> (S)-4-Amino-5-oxopentanoate (R02272, EC 5.4.3.8). Catalysed by glutamate-1-semialdehyde 2,1-aminomutase: hemL (RSDT_0076).
* 5-Aminolevulinate <=> Porphobilinogen. 2 5-Aminolevulinate <=> Porphobilinogen + 2 H2O (R00036, EC 4.2.1.24). Catalysed by porphobilinogen synthase: hemB (RSDT_0966).
* Porphobilinogen <=> Hydroxymethylbilane. 4 Porphobilinogen + H2O <=> Hydroxymethylbilane + 4 Ammonia (R00084, EC 2.5.1.61). Catalysed by hydroxymethylbilane synthase: hemC (RSDT_0616).
* Hydroxymethylbilane <=> Uroporphyrinogen III. Hydroxymethylbilane <=> Uroporphyrinogen III + H2O (R03165, EC 4.2.1.75). Catalysed by uroporphyrinogen III methyltransferase / synthase: hemD_cobA (RSDT_0530).
* Uroporphyrinogen III <=> Precorrin 2. 2 S-Adenosyl-L-methionine + Uroporphyrinogen III <=> 2 S-Adenosyl-L-homocysteine + Precorrin 2 (R03194, EC 2.1.1.107). Catalysed by uroporphyrinogen III methyltransferase / synthase: hemD_cobA.
* D-Ribose 5-phosphate <=> 5-Phospho-alpha-D-ribose 1-diphosphate. ATP + D-Ribose 5-phosphate <=> AMP + 5-Phospho-alpha-D-ribose 1-diphosphate (R01049, EC 2.7.6.1). Catalysed by ribose-phosphate pyrophosphokinase: prsA (RSDT_0307).
* L-Serine <=> O-Acetyl-L-serine. L-Serine + Acetyl-CoA <=> O-Acetyl-L-serine + CoA (R00586, EC 2.3.1.30). Catalysed by serine O-acetyltransferase: cysE (RSDT_0239).
* Hydrogen sulfide + O-Acetyl-L-serine <=> Acetate + L-Cysteine. O-Acetyl-L-serine + Hydrogen sulfide <=> L-Cysteine + Acetate (R00897, EC 2.5.1.47). Catalysed by cysteine synthase: cysK (RSDT_0259).
* L-Serine <=> 5,10-Methylenetetrahydromethanopterin. L-Serine + 5,6,7,8-Tetrahydromethanopterin <=> 5,10-Methylenetetrahydromethanopterin + Glycine + H2O (R09099, EC 2.1.2.1). Catalysed by glycine hydroxymethyltransferase: glyA.
* 2-Phospho-D-glycerate <=> 3-Phospho-D-glycerate (R01518, EC 5.4.2.12). Catalysed by 2,3-bisphosphoglycerate-independent phosphoglycerate mutase: gpmI (RSDT_0534).
* alpha-D-Glucose 6-phosphate <=> beta-D-Fructose 6-phosphate (R02740, EC 5.3.1.9). Catalysed by glucose-6-phosphate isomerase: pgi.
* 4-Hydroxybenzoate <=> Phenol. 4-Hydroxybenzoate <=> Phenol + CO2 (R01238, EC 4.1.1.61). Catalysed by flavin prenyltransferase: ubiX (RSDT_0422).
* Formate <=> CO2. Formate + NAD+ <=> H+ + CO2 + NADH (R00519, EC 1.17.1.9). Catalysed by formate dehydrogenase iron-sulfur subunit: hmcB (RSDT_0490).
* L-Aspartate 4-semialdehyde <=> (2S,4S)-4-Hydroxy-2,3,4,5-tetrahydrodipicolinate. L-Aspartate 4-semialdehyde + Pyruvate <=> (2S,4S)-4-Hydroxy-2,3,4,5-tetrahydrodipicolinate + H2O (R10147, EC 4.3.3.7). Catalysed by 4-hydroxy-tetrahydrodipicolinate synthase: dapA (RSDT_0414).
* Ammonia <=> L-Glutamine. ATP + L-Glutamate + Ammonia <=> ADP + Orthophosphate + L-Glutamine (R00253, EC 6.3.1.2). Catalysed by glutamine synthetase: glnA (RSDT_0402).
* 3'-Phosphoadenylyl sulfate <=> Adenylyl sulfate. 3'-Phosphoadenylyl sulfate + H2O <=> Adenylyl sulfate + Orthophosphate (R00508, EC 3.1.3.7). Catalysed by bifunctional oligoribonuclease and PAP phosphatase NrnA: RSDT_0031.
* Carbamoyl phosphate <=> Ammonia + CO2. ATP + Ammonia + HCO3- <=> ADP + Carbamoyl phosphate + H2O (R00150, EC 2.7.2.2). Catalysed by carbamate kinase: arcC (RSDT_0739).
* D-Glucose 1-phosphate <=> UDP-glucose. UTP + D-Glucose 1-phosphate <=> Diphosphate + UDP-glucose (R00289, EC 2.7.7.9). Catalysed by UTP--glucose-1-phosphate uridylyltransferase: galU (RSDT_0062).
* UDP-glucose <=> UDP-glucuronate. UDP-glucose + H2O + 2 NAD+ <=> UDP-glucuronate + 2 NADH + 2 H+ (R00286, EC 1.1.1.22). Catalysed by UDPglucose 6-dehydrogenase: ugd (RSDT_0553).
* Trithionate <=> HSO3-. Trithionate + HO- + NAD+ + 2 H2O <=> 3 HSO3- + NADH + H+ (R00295, EC 1.8.1.22). Catalysed by dissimilatory sulfite reductase alpha subunit: dsrA; dissimilatory sulfite reductase beta subunit: dsrB.
* D-Fructose 1-phosphate <=> Glycerone phosphate. D-Fructose 1-phosphate <=> Glycerone phosphate + D-Glyceraldehyde (R02568, EC 4.1.2.13). Catalysed by fructose-bisphosphate aldolase, class II: fbaA; fructose-bisphosphate aldolase / 2-amino-3,7-dideoxy-D-threo-hept-6-ulosonate synthase: fbaB.
* D-Glucose 1-phosphate <=> alpha-D-Glucose 6-phosphate (R00959, EC 5.4.2.2). Catalysed by phosphoglucomutase: pgm (RSDT_0341).
* O-Phospho-L-homoserine <=> L-Threonine. O-Phospho-L-homoserine + H2O <=> L-Threonine + Orthophosphate (R01466, EC 4.2.3.1). Catalysed by threonine synthase: thrC (RSDT_0714).
* L-Homoserine <=> L-Aspartate 4-semialdehyde. L-Homoserine + NAD+ <=> L-Aspartate 4-semialdehyde + NADH + H+ (R01773, EC 1.1.1.3). Catalysed by homoserine dehydrogenase: hom (RSDT_0549).
* L-Homoserine <=> L-Aspartate 4-semialdehyde. L-Homoserine + NADP+ <=> L-Aspartate 4-semialdehyde + NADPH + H+ (R01775, EC 1.1.1.3). Catalysed by homoserine dehydrogenase: hom.
* L-Homoserine <=> O-Succinyl-L-homoserine. Succinyl-CoA + L-Homoserine <=> CoA + O-Succinyl-L-homoserine (R01777, EC 2.3.1.46). Catalysed by homoserine O-succinyltransferase/O-acetyltransferase: metA (RSDT_0485).
* LL-2,6-Diaminoheptanedioate <=> meso-2,6-Diaminoheptanedioate (R02735, EC 5.1.1.7). Catalysed by diaminopimelate epimerase: dapF (RSDT_0401).
* meso-2,6-Diaminoheptanedioate <=> L-Lysine. meso-2,6-Diaminoheptanedioate <=> L-Lysine + CO2 (R00451, EC 4.1.1.20). Catalysed by diaminopimelate decarboxylase: lysA (RSDT_0536).
* D-Allose 6-phosphate <=> D-Allulose 6-phosphate (R09030, EC 5.3.1.6). Catalysed by ribose 5-phosphate isomerase B: cysS.
* 2,3,4,5-Tetrahydrodipicolinate <=> (2S,4S)-4-Hydroxy-2,3,4,5-tetrahydrodipicolinate. 2,3,4,5-Tetrahydrodipicolinate + NAD+ + H2O <=> (2S,4S)-4-Hydroxy-2,3,4,5-tetrahydrodipicolinate + NADH + H+ (R04198, EC 1.17.1.8). Catalysed by 4-hydroxy-tetrahydrodipicolinate reductase: dapB (RSDT_0213).
* 2,3,4,5-Tetrahydrodipicolinate <=> (2S,4S)-4-Hydroxy-2,3,4,5-tetrahydrodipicolinate. 2,3,4,5-Tetrahydrodipicolinate + NADP+ + H2O <=> (2S,4S)-4-Hydroxy-2,3,4,5-tetrahydrodipicolinate + NADPH + H+ (R04199, EC 1.17.1.8). Catalysed by 4-hydroxy-tetrahydrodipicolinate reductase: dapB.
* N-Succinyl-LL-2,6-diaminoheptanedioate <=> N-Succinyl-2-L-amino-6-oxoheptanedioate. N-Succinyl-LL-2,6-diaminoheptanedioate + 2-Oxoglutarate <=> N-Succinyl-2-L-amino-6-oxoheptanedioate + L-Glutamate (R04475, EC 2.6.1.17). Catalysed by acetylornithine/N-succinyldiaminopimelate aminotransferase: argD (RSDT_0407).
* 2,4-Diamino-6-nitrotoluene <=> 2,4-Diamino-6-hydroxylaminotoluene (R08034, EC 1.12.99.6, 1.2.7.1). Catalysed by anaerobic carbon-monoxide dehydrogenase iron sulfur subunit: cooF.
* 2,4-Diamino-6-hydroxylaminotoluene <=> 2,4,6-Triaminotoluene (R08035, EC 1.8.1.22). Catalysed by dissimilatory sulfite reductase alpha subunit: dsrA; dissimilatory sulfite reductase beta subunit: dsrB.
* Gallate <=> 1,2,3-Trihydroxybenzene. Gallate <=> 1,2,3-Trihydroxybenzene + CO2 (R03247, EC 4.1.1.59). Catalysed by gallate decarboxylase subunit D: RSDT_0434.

This pathway is Microbial metabolism in diverse environments - Candidatus Desulfovibrio trichonymphae.
KEGG pathway dtr01120
Class: Pathway map

## Modules complete in this genome
* Phosphate acetyltransferase-acetate kinase pathway, acetyl-CoA => acetate (M00579)
* Dissimilatory sulfate reduction, sulfate => H2S (M00596)
